Mus musculus (SchroederLabWSU/ecMMU1868-TPS): Phenylalanine metabolism
Organism: Mus musculus
86 reactions and 33 genes.

1. Hydroxylation of 3- (3-Hydroxyphenyl)Propionate
   3-(3-Hydroxy-Phenyl)Propionate + Proton + Nicotinamide Adenine Dinucleotide Phosphate - Reduced + Oxygen -> 3-(3-Hydroxy-Phenyl)Propionate Hydroxy Derivative + Water + Nicotinamide Adenine Dinucleotide Phosphate  (cytoplasm)

2. 4-Coumarate:Coa Ligase (AMP-Forming), EC 6.2.1.12
   Trans-4-Coumarate + Adenosine Triphosphate + Coenzyme A -> Adenosine Monophosphate + P-Coumaroyl Coenzyme A + Diphosphate  (cytoplasm)

3. HMR 6785
   Coenzyme A + P-Coumaroyl Coenzyme A + Water + Nicotinamide Adenine Dinucleotide -> 4-Hydroxybenzoyl Coenzyme A + Acetyl Coenzyme A + Proton + Nicotinamide Adenine Dinucleotide - Reduced  (cytoplasm)

4. 4-Hydroxybenzoyl Coenzyme A Hydrolase
   4-Hydroxybenzoyl Coenzyme A + Water -> 4-Hydroxybenzoate + Coenzyme A + Proton  (cytoplasm)

5. Aldehyde dehydrogenase  4 hydroxyphenylacetaldehyde  NAD, EC 1.2.1.53
   (4-Hydroxyphenyl)Acetaldehyde + Water + Nicotinamide Adenine Dinucleotide -> 4-Hydroxyphenylacetate + 2 Proton + Nicotinamide Adenine Dinucleotide - Reduced  (cytoplasm)
   Genes: Aldh3b1

6. Aldehyde dehydrogenase  4 hydroxyphenylacetaldehyde  NAD, EC 1.2.1.53
   (4-Hydroxyphenyl)Acetaldehyde + Water + Nicotinamide Adenine Dinucleotide -> 4-Hydroxyphenylacetate + 2 Proton + Nicotinamide Adenine Dinucleotide - Reduced  (cytoplasm)
   Genes: Aldh3a1

7. Aldehyde dehydrogenase  4 hydroxyphenylacetaldehyde  NAD, EC 1.2.1.53
   (4-Hydroxyphenyl)Acetaldehyde + Water + Nicotinamide Adenine Dinucleotide -> 4-Hydroxyphenylacetate + 2 Proton + Nicotinamide Adenine Dinucleotide - Reduced  (cytoplasm)
   Genes: Aldh3b3

8. Aldehyde dehydrogenase  4 hydroxyphenylacetaldehyde  NAD, EC 1.2.1.53
   (4-Hydroxyphenyl)Acetaldehyde + Water + Nicotinamide Adenine Dinucleotide -> 4-Hydroxyphenylacetate + 2 Proton + Nicotinamide Adenine Dinucleotide - Reduced  (cytoplasm)
   Genes: Aldh3b2

9. Aldehyde dehydrogenase  4 hydroxyphenylacetaldehyde  NAD, EC 1.2.1.53
   (4-Hydroxyphenyl)Acetaldehyde + Water + Nicotinamide Adenine Dinucleotide -> 4-Hydroxyphenylacetate + 2 Proton + Nicotinamide Adenine Dinucleotide - Reduced  (cytoplasm)
   Genes: Aldh1a3

10. L-Metanephrine:Oxygen Oxidoreductase (Deaminating) (Flavin-Containing)
   Water + Metanephrine + Oxygen -> 3-Methoxy-4-Hydroxyphenylglycolaldehyde + Hydrogen Peroxide + Methylammonium  (cytoplasm)
   Genes: Maob

11. L-Metanephrine:Oxygen Oxidoreductase (Deaminating) (Flavin-Containing)
   Water + Metanephrine + Oxygen -> 3-Methoxy-4-Hydroxyphenylglycolaldehyde + Hydrogen Peroxide + Methylammonium  (cytoplasm)
   Genes: Maoa

12. HMR 6844
   3,5-Diiodo-L-Thyronine + 3'-Phosphoadenylyl Sulfate -> 3,5-Diiodo-L-Thyronine 4-O-Sulfate + Proton + Adenosine 3,5-Bismonophosphate  (cytoplasm)
   Genes: Sult1b1

13. HMR 6844
   3,5-Diiodo-L-Thyronine + 3'-Phosphoadenylyl Sulfate -> 3,5-Diiodo-L-Thyronine 4-O-Sulfate + Proton + Adenosine 3,5-Bismonophosphate  (cytoplasm)
   Genes: Sult1c2

14. HMR 6844
   3,5-Diiodo-L-Thyronine + 3'-Phosphoadenylyl Sulfate -> 3,5-Diiodo-L-Thyronine 4-O-Sulfate + Proton + Adenosine 3,5-Bismonophosphate  (cytoplasm)
   Genes: Sult1a1

15. HMR 6850
   3-Monoiodo-L-Thyronine + 3'-Phosphoadenylyl Sulfate -> 3-Monoiodo-L-Thyronine 4-O-Sulfate + Proton + Adenosine 3,5-Bismonophosphate  (cytoplasm)
   Genes: Sult1b1

16. HMR 6850
   3-Monoiodo-L-Thyronine + 3'-Phosphoadenylyl Sulfate -> 3-Monoiodo-L-Thyronine 4-O-Sulfate + Proton + Adenosine 3,5-Bismonophosphate  (cytoplasm)
   Genes: Sult1c2

17. HMR 6850
   3-Monoiodo-L-Thyronine + 3'-Phosphoadenylyl Sulfate -> 3-Monoiodo-L-Thyronine 4-O-Sulfate + Proton + Adenosine 3,5-Bismonophosphate  (cytoplasm)
   Genes: Sult1a1

18. Phenylacetate Coenzyme A Ligase, Mitochondrial
   Adenosine Triphosphate + Coenzyme A + Phenylacetate -> Adenosine Monophosphate + Phenylacetyl Coenzyme A + Diphosphate  (mitochondrion)

19. Glycine N-phenylacetyltransferase, EC 2.3.1.13, 2.3.1.192
   Glycine + Phenylacetyl Coenzyme A -> Coenzyme A + Proton + Phenylacetylglycine  (mitochondrion)
   Genes: Glyat

20. Glycine N-phenylacetyltransferase (reversible), EC 2.3.1.13, 2.3.1.192
   Coenzyme A + Proton + Phenylacetylglycine -> Glycine + Phenylacetyl Coenzyme A  (mitochondrion)
   Genes: Glyat

21. Aldehyde dehydrogenase (phenylacetaldehyde, NADP), EC 1.2.1.19, 1.2.1.5
   Water + Nicotinamide Adenine Dinucleotide Phosphate + Phenylacetaldehyde -> 2 Proton + Nicotinamide Adenine Dinucleotide Phosphate - Reduced + Phenylacetate  (cytoplasm)
   Genes: Aldh3b1

22. Aldehyde dehydrogenase (phenylacetaldehyde, NADP) (reversible), EC 1.2.1.19, 1.2.1.5
   2 Proton + Nicotinamide Adenine Dinucleotide Phosphate - Reduced + Phenylacetate -> Water + Nicotinamide Adenine Dinucleotide Phosphate + Phenylacetaldehyde  (cytoplasm)
   Genes: Aldh3b1

23. Aldehyde dehydrogenase (phenylacetaldehyde, NADP), EC 1.2.1.19, 1.2.1.5
   Water + Nicotinamide Adenine Dinucleotide Phosphate + Phenylacetaldehyde -> 2 Proton + Nicotinamide Adenine Dinucleotide Phosphate - Reduced + Phenylacetate  (cytoplasm)
   Genes: Aldh3a1

24. Aldehyde dehydrogenase (phenylacetaldehyde, NADP) (reversible), EC 1.2.1.19, 1.2.1.5
   2 Proton + Nicotinamide Adenine Dinucleotide Phosphate - Reduced + Phenylacetate -> Water + Nicotinamide Adenine Dinucleotide Phosphate + Phenylacetaldehyde  (cytoplasm)
   Genes: Aldh3a1

25. Aldehyde dehydrogenase (phenylacetaldehyde, NADP), EC 1.2.1.19, 1.2.1.5
   Water + Nicotinamide Adenine Dinucleotide Phosphate + Phenylacetaldehyde -> 2 Proton + Nicotinamide Adenine Dinucleotide Phosphate - Reduced + Phenylacetate  (cytoplasm)
   Genes: Aldh3b3

26. Aldehyde dehydrogenase (phenylacetaldehyde, NADP) (reversible), EC 1.2.1.19, 1.2.1.5
   2 Proton + Nicotinamide Adenine Dinucleotide Phosphate - Reduced + Phenylacetate -> Water + Nicotinamide Adenine Dinucleotide Phosphate + Phenylacetaldehyde  (cytoplasm)
   Genes: Aldh3b3

27. Aldehyde dehydrogenase (phenylacetaldehyde, NADP), EC 1.2.1.19, 1.2.1.5
   Water + Nicotinamide Adenine Dinucleotide Phosphate + Phenylacetaldehyde -> 2 Proton + Nicotinamide Adenine Dinucleotide Phosphate - Reduced + Phenylacetate  (cytoplasm)
   Genes: Aldh3b2

28. Aldehyde dehydrogenase (phenylacetaldehyde, NADP) (reversible), EC 1.2.1.19, 1.2.1.5
   2 Proton + Nicotinamide Adenine Dinucleotide Phosphate - Reduced + Phenylacetate -> Water + Nicotinamide Adenine Dinucleotide Phosphate + Phenylacetaldehyde  (cytoplasm)
   Genes: Aldh3b2

29. Aldehyde dehydrogenase (phenylacetaldehyde, NADP), EC 1.2.1.19, 1.2.1.5
   Water + Nicotinamide Adenine Dinucleotide Phosphate + Phenylacetaldehyde -> 2 Proton + Nicotinamide Adenine Dinucleotide Phosphate - Reduced + Phenylacetate  (cytoplasm)
   Genes: Aldh1a3

30. Aldehyde dehydrogenase (phenylacetaldehyde, NADP) (reversible), EC 1.2.1.19, 1.2.1.5
   2 Proton + Nicotinamide Adenine Dinucleotide Phosphate - Reduced + Phenylacetate -> Water + Nicotinamide Adenine Dinucleotide Phosphate + Phenylacetaldehyde  (cytoplasm)
   Genes: Aldh1a3

31. Aldehyde dehydrogenase (phenylacetaldehyde, NAD), EC 1.2.1.39, 1.2.1.5
   Water + Nicotinamide Adenine Dinucleotide + Phenylacetaldehyde -> 2 Proton + Nicotinamide Adenine Dinucleotide - Reduced + Phenylacetate  (cytoplasm)
   Genes: Aldh3b1

32. Phenylacetate-CoA ligase, EC 6.2.1.30
   Adenosine Triphosphate + Coenzyme A + Phenylacetate -> Adenosine Monophosphate + Phenylacetyl Coenzyme A + Diphosphate  (cytoplasm)

33. Phenylacetyl-CoA:L-glutamine alpha-N-phenylacetyltransferase, EC 2.3.1.14
   L-Glutamine + Phenylacetyl Coenzyme A -> Coenzyme A + (2S)-4-Carbamoyl-2-(2-Phenylacetamido)Butanoate  (cytoplasm)

34. Aldehyde dehydrogenase (phenylacetaldehyde, NAD), EC 1.2.1.39, 1.2.1.5
   Water + Nicotinamide Adenine Dinucleotide + Phenylacetaldehyde -> 2 Proton + Nicotinamide Adenine Dinucleotide - Reduced + Phenylacetate  (cytoplasm)
   Genes: Aldh3a1

35. Aldehyde dehydrogenase (phenylacetaldehyde, NAD), EC 1.2.1.39, 1.2.1.5
   Water + Nicotinamide Adenine Dinucleotide + Phenylacetaldehyde -> 2 Proton + Nicotinamide Adenine Dinucleotide - Reduced + Phenylacetate  (cytoplasm)
   Genes: Aldh3b3

36. Aldehyde dehydrogenase (phenylacetaldehyde, NAD), EC 1.2.1.39, 1.2.1.5
   Water + Nicotinamide Adenine Dinucleotide + Phenylacetaldehyde -> 2 Proton + Nicotinamide Adenine Dinucleotide - Reduced + Phenylacetate  (cytoplasm)
   Genes: Aldh3b2

37. Aldehyde dehydrogenase (phenylacetaldehyde, NAD), EC 1.2.1.39, 1.2.1.5
   Water + Nicotinamide Adenine Dinucleotide + Phenylacetaldehyde -> 2 Proton + Nicotinamide Adenine Dinucleotide - Reduced + Phenylacetate  (cytoplasm)
   Genes: Aldh1a3

38. L-Tyrosine, Tetrahydrobiopterin:Oxygen Oxidoreductase (3-Hydroxylating)
   Oxygen + 5,6,7,8-Tetrahydrobiopterin + L-Tyrosine -> L-Dopa + 6,7-Dihydrobiopterin + Water  (cytoplasm)
   Genes: Th

39. HMR 6876 (reversible)
   L-Dopa + L-Dopachromate -> 2-Carboxy-2,3-Dihydro-5,6-Dihydroxyindole + L-Dopaquinone  (cytoplasm)

40. HMR 6876
   2-Carboxy-2,3-Dihydro-5,6-Dihydroxyindole + L-Dopaquinone -> L-Dopa + L-Dopachromate  (cytoplasm)

41. Catechol O-Methyltransferase
   3,4-Dihydroxymandelate + S-Adenosyl-L-Methionine -> 3-Methoxy-4-Hydroxymandelate + S-Adenosyl-L-Homocysteine + Proton  (cytoplasm)
   Genes: Comt

42. Catechol O-Methyltransferase (reversible)
   3-Methoxy-4-Hydroxymandelate + S-Adenosyl-L-Homocysteine + Proton -> 3,4-Dihydroxymandelate + S-Adenosyl-L-Methionine  (cytoplasm)
   Genes: Comt

43. Catechol O-Methyltransferase
   3,4-Dihydroxymandelate + S-Adenosyl-L-Methionine -> 3-Methoxy-4-Hydroxymandelate + S-Adenosyl-L-Homocysteine + Proton  (cytoplasm)
   Genes: Tomt

44. Catechol O-Methyltransferase (reversible)
   3-Methoxy-4-Hydroxymandelate + S-Adenosyl-L-Homocysteine + Proton -> 3,4-Dihydroxymandelate + S-Adenosyl-L-Methionine  (cytoplasm)
   Genes: Tomt

45. (R)-4-Hydroxyphenyllactate Dehydrogenase
   3-(4-Hydroxyphenyl)Pyruvate + Proton + Nicotinamide Adenine Dinucleotide - Reduced -> 3-(4-Hydroxyphenyl)Lactate + Nicotinamide Adenine Dinucleotide  (cytoplasm)

46. Thyroxine 5'-Deiodinase
   3,3-Diiodo-L-Thyronine + Iodide + Nicotinamide Adenine Dinucleotide Phosphate -> Nicotinamide Adenine Dinucleotide Phosphate - Reduced + 3,3,5-Triiodo-L-Thyronine  (cytoplasm)
   Genes: Dio3

47. Thyroxine 5'-Deiodinase (reversible)
   Nicotinamide Adenine Dinucleotide Phosphate - Reduced + 3,3,5-Triiodo-L-Thyronine -> 3,3-Diiodo-L-Thyronine + Iodide + Nicotinamide Adenine Dinucleotide Phosphate  (cytoplasm)
   Genes: Dio3

48. Thyroxine 5'-Deiodinase
   3,3-Diiodo-L-Thyronine + Iodide + Nicotinamide Adenine Dinucleotide Phosphate -> Nicotinamide Adenine Dinucleotide Phosphate - Reduced + 3,3,5-Triiodo-L-Thyronine  (cytoplasm)
   Genes: Dio2

49. Thyroxine 5'-Deiodinase (reversible)
   Nicotinamide Adenine Dinucleotide Phosphate - Reduced + 3,3,5-Triiodo-L-Thyronine -> 3,3-Diiodo-L-Thyronine + Iodide + Nicotinamide Adenine Dinucleotide Phosphate  (cytoplasm)
   Genes: Dio2

50. Thyroxine 5'-Deiodinase
   3,3-Diiodo-L-Thyronine + Iodide + Nicotinamide Adenine Dinucleotide Phosphate -> Nicotinamide Adenine Dinucleotide Phosphate - Reduced + 3,3,5-Triiodo-L-Thyronine  (cytoplasm)
   Genes: Dio1

51. Thyroxine 5'-Deiodinase (reversible)
   Nicotinamide Adenine Dinucleotide Phosphate - Reduced + 3,3,5-Triiodo-L-Thyronine -> 3,3-Diiodo-L-Thyronine + Iodide + Nicotinamide Adenine Dinucleotide Phosphate  (cytoplasm)
   Genes: Dio1

52. Thyroxine 5'-Deiodinase
   3,3-Diiodo-L-Thyronine + Iodide + Nicotinamide Adenine Dinucleotide Phosphate -> 3,3',5'-Triiodothyronine + Nicotinamide Adenine Dinucleotide Phosphate - Reduced  (cytoplasm)
   Genes: Dio2

53. Thyroxine 5'-Deiodinase (reversible)
   3,3',5'-Triiodothyronine + Nicotinamide Adenine Dinucleotide Phosphate - Reduced -> 3,3-Diiodo-L-Thyronine + Iodide + Nicotinamide Adenine Dinucleotide Phosphate  (cytoplasm)
   Genes: Dio2

54. Thyroxine 5'-Deiodinase
   3,3-Diiodo-L-Thyronine + Iodide + Nicotinamide Adenine Dinucleotide Phosphate -> 3,3',5'-Triiodothyronine + Nicotinamide Adenine Dinucleotide Phosphate - Reduced  (cytoplasm)
   Genes: Dio1

55. Thyroxine 5'-Deiodinase (reversible)
   3,3',5'-Triiodothyronine + Nicotinamide Adenine Dinucleotide Phosphate - Reduced -> 3,3-Diiodo-L-Thyronine + Iodide + Nicotinamide Adenine Dinucleotide Phosphate  (cytoplasm)
   Genes: Dio1

56. L-Thyroxine Iodohydrolase (Reducing)
   Iodide + Nicotinamide Adenine Dinucleotide Phosphate + 3,3,5-Triiodo-L-Thyronine -> Nicotinamide Adenine Dinucleotide Phosphate - Reduced + L-Thyroxine  (cytoplasm)
   Genes: Dio2

57. L-Thyroxine Iodohydrolase (Reducing) (reversible)
   Nicotinamide Adenine Dinucleotide Phosphate - Reduced + L-Thyroxine -> Iodide + Nicotinamide Adenine Dinucleotide Phosphate + 3,3,5-Triiodo-L-Thyronine  (cytoplasm)
   Genes: Dio2

58. L-Thyroxine Iodohydrolase (Reducing)
   Iodide + Nicotinamide Adenine Dinucleotide Phosphate + 3,3,5-Triiodo-L-Thyronine -> Nicotinamide Adenine Dinucleotide Phosphate - Reduced + L-Thyroxine  (cytoplasm)
   Genes: Dio1

59. L-Thyroxine Iodohydrolase (Reducing) (reversible)
   Nicotinamide Adenine Dinucleotide Phosphate - Reduced + L-Thyroxine -> Iodide + Nicotinamide Adenine Dinucleotide Phosphate + 3,3,5-Triiodo-L-Thyronine  (cytoplasm)
   Genes: Dio1

60. HMR 6838
   3,3',5'-Triiodothyronine + 3'-Phosphoadenylyl Sulfate -> Proton + Adenosine 3,5-Bismonophosphate + Triiodothyronine Sulfate  (cytoplasm)
   Genes: Sult1b1

61. Steryl-Sulfatase
   Water + Triiodothyronine Sulfate -> 3,3',5'-Triiodothyronine + Proton + Sulfate  (cytoplasm)
   Genes: Sts

62. HMR 6838
   3,3',5'-Triiodothyronine + 3'-Phosphoadenylyl Sulfate -> Proton + Adenosine 3,5-Bismonophosphate + Triiodothyronine Sulfate  (cytoplasm)
   Genes: Sult1c2

63. HMR 6838
   3,3',5'-Triiodothyronine + 3'-Phosphoadenylyl Sulfate -> Proton + Adenosine 3,5-Bismonophosphate + Triiodothyronine Sulfate  (cytoplasm)
   Genes: Sult1a1

64. L-Tyrosine, L-Dopa:Oxygen Oxidoreductase
   Oxygen + L-Tyrosine -> L-Dopaquinone + Water  (cytoplasm)
   Genes: Tyr

65. L-Phenylalanine:Oxygen Oxidoreductase (Decarboxylating)
   Oxygen + L-Phenylalanine -> 2-Phenylacetamide + Carbon Dioxide + Water  (cytoplasm)
   Genes: Prdx6

66. 2-Phenylacetamide Amidohydrolase
   2-Phenylacetamide + Water -> Ammonium + Phenylacetate  (cytoplasm)

67. L-Phenylalanine:Oxygen Oxidoreductase (Decarboxylating)
   Oxygen + L-Phenylalanine -> 2-Phenylacetamide + Carbon Dioxide + Water  (cytoplasm)
   Genes: Epx

68. L-Phenylalanine:Oxygen Oxidoreductase (Decarboxylating)
   Oxygen + L-Phenylalanine -> 2-Phenylacetamide + Carbon Dioxide + Water  (cytoplasm)
   Genes: Pxdn

69. L-Phenylalanine:Oxygen Oxidoreductase (Decarboxylating)
   Oxygen + L-Phenylalanine -> 2-Phenylacetamide + Carbon Dioxide + Water  (cytoplasm)
   Genes: Lpo

70. Phenethylamine oxidase, EC 1.4.3.21, 1.4.3.22, 1.4.3.4, 1.4.3.6
   Water + Oxygen + 2-Phenylethanaminium -> Hydrogen Peroxide + Ammonium + Phenylacetaldehyde  (cytoplasm)
   Genes: Maob

71. Phenethylamine oxidase, EC 1.4.3.21, 1.4.3.22, 1.4.3.4, 1.4.3.6
   Water + Oxygen + 2-Phenylethanaminium -> Hydrogen Peroxide + Ammonium + Phenylacetaldehyde  (cytoplasm)
   Genes: Maoa

72. Phenethylamine oxidase, EC 1.4.3.21, 1.4.3.22, 1.4.3.4, 1.4.3.6
   Water + Oxygen + 2-Phenylethanaminium -> Hydrogen Peroxide + Ammonium + Phenylacetaldehyde  (cytoplasm)
   Genes: Aoc1

73. Phenethylamine oxidase, EC 1.4.3.21, 1.4.3.22, 1.4.3.4, 1.4.3.6
   Water + Oxygen + 2-Phenylethanaminium -> Hydrogen Peroxide + Ammonium + Phenylacetaldehyde  (cytoplasm)
   Genes: Aoc2

74. Phenylalanine transaminase, EC 2.6.1.1, 2.6.1.5, 2.6.1.57, 2.6.1.9
   2-Oxoglutarate + L-Phenylalanine -> L-Glutamate + Keto-Phenylpyruvate  (cytoplasm)
   Genes: Got1

75. Phenylalanine transaminase (reversible), EC 2.6.1.1, 2.6.1.5, 2.6.1.57, 2.6.1.9
   L-Glutamate + Keto-Phenylpyruvate -> 2-Oxoglutarate + L-Phenylalanine  (cytoplasm)
   Genes: Got1

76. L-Phenylalanine,tetrahydrobiopterin:oxygen oxidoreductase (4-hydroxylating)
   Oxygen + L-Phenylalanine + 5,6,7,8-Tetrahydrobiopterin -> 4A-Hydroxytetrahydrobiopterin + L-Tyrosine  (cytoplasm)
   Genes: Pah

77. L-Tyrosine oxidase, EC 1.4.3.2
   Water + Oxygen + L-Tyrosine -> 3-(4-Hydroxyphenyl)Pyruvate + Hydrogen Peroxide + Ammonium  (cytoplasm)
   Genes: Il4i1b

78. L-Tyrosine oxidase, EC 1.4.3.2
   Water + Oxygen + L-Tyrosine -> 3-(4-Hydroxyphenyl)Pyruvate + Hydrogen Peroxide + Ammonium  (cytoplasm)
   Genes: Il4i1

79. L-Phenylalanine carboxy-lyase, EC 4.1.1.28, 4.1.1.53
   Proton + L-Phenylalanine -> Carbon Dioxide + 2-Phenylethanaminium  (cytoplasm)
   Genes: Ddc

80. Formation of Phenyl-Lactate (reversible)
   Proton + Nicotinamide Adenine Dinucleotide - Reduced + Keto-Phenylpyruvate -> Nicotinamide Adenine Dinucleotide + Phenyllactate  (cytoplasm)

81. Formation of Phenyl-Lactate
   Nicotinamide Adenine Dinucleotide + Phenyllactate -> Proton + Nicotinamide Adenine Dinucleotide - Reduced + Keto-Phenylpyruvate  (cytoplasm)

82. Phenylpyruvate:oxygen oxidoreductase (hydroxylating,decarboxylating), EC 1.13.11.27
   Oxygen + Keto-Phenylpyruvate -> 2-Hydroxyphenylacetate + Carbon Dioxide  (cytoplasm)
   Genes: Hpd

83. L-Phenylalanine:2-oxoglutarate aminotransferase, mitochondria, EC 2.6.1.1, 2.6.1.5, 2.6.1.57, 2.6.1.9
   2-Oxoglutarate + L-Phenylalanine -> L-Glutamate + Keto-Phenylpyruvate  (mitochondrion)
   Genes: Tat

84. L-Phenylalanine:2-oxoglutarate aminotransferase, mitochondria (reversible), EC 2.6.1.1, 2.6.1.5, 2.6.1.57, 2.6.1.9
   L-Glutamate + Keto-Phenylpyruvate -> 2-Oxoglutarate + L-Phenylalanine  (mitochondrion)
   Genes: Tat

85. L-Phenylalanine:2-oxoglutarate aminotransferase, mitochondria, EC 2.6.1.1, 2.6.1.5, 2.6.1.57, 2.6.1.9
   2-Oxoglutarate + L-Phenylalanine -> L-Glutamate + Keto-Phenylpyruvate  (mitochondrion)
   Genes: Got2

86. L-Phenylalanine:2-oxoglutarate aminotransferase, mitochondria (reversible), EC 2.6.1.1, 2.6.1.5, 2.6.1.57, 2.6.1.9
   L-Glutamate + Keto-Phenylpyruvate -> 2-Oxoglutarate + L-Phenylalanine  (mitochondrion)
   Genes: Got2

Genes: Aldh3b1, Aldh3a1, Aldh3b3, Aldh3b2, Aldh1a3, Th, Maob, Maoa, Comt, Tomt, Dio3, Dio2, Dio1, Sult1b1, Sult1c2, Sult1a1, Sts, Tyr, Prdx6, Epx, Pxdn, Lpo, Aoc1, Aoc2, Glyat, Got1, Tat, Got2, Pah, Ddc, Hpd, Il4i1b, Il4i1